Organism: Prevotella brevis ATCC 19188
Category: Metabolite Pathway / Metabolic
Propagated by homology from SMP0001910

Description:
Curcumin is metabolized by being reduced through a NADPH dependent curcumin reductase resulting in a dihydrocurcumin. This compound is then reduced again through a NADPH-dependent dihydrocurcumin reductase resulting in a tetrahydrocurcumin. It is not know yet how this compound enters E.coli

Pathway: Curcumin Degradation (SMP0463892)